A KEGG organism pathway
Organism: Chlamydia trachomatis K/SotonK1 (Prokaryotes > Bacteria > Chlamydiota > Chlamydia)
The steps and any description are KEGG's general ones. This genome's genes are matched to them by orthology.

Reaction sequence 1:
Step 1: D-Fructose 6-phosphate => D-Glucosamine 6-phosphate. L-Glutamine + D-Fructose 6-phosphate <=> L-Glutamate + D-Glucosamine 6-phosphate (R00768, EC 2.6.1.16). Catalysed by glutamine---fructose-6-phosphate transaminase (isomerizing): SOTONK1_00871.
Step 2: D-Glucosamine 6-phosphate <=> alpha-D-Glucosamine 1-phosphate. alpha-D-Glucosamine 1-phosphate <=> D-Glucosamine 6-phosphate (R02060, EC 5.4.2.10). Catalysed by phosphoglucosamine mutase: SOTONK1_00870.
Step 3: alpha-D-Glucosamine 1-phosphate => N-Acetyl-alpha-D-glucosamine 1-phosphate. Acetyl-CoA + alpha-D-Glucosamine 1-phosphate <=> CoA + N-Acetyl-alpha-D-glucosamine 1-phosphate (R05332, EC 2.3.1.157). Catalysed by bifunctional UDP-N-acetylglucosamine pyrophosphorylase / glucosamine-1-phosphate N-acetyltransferase: SOTONK1_00665.
Step 4: N-Acetyl-alpha-D-glucosamine 1-phosphate => UDP-N-acetyl-alpha-D-glucosamine. UTP + N-Acetyl-alpha-D-glucosamine 1-phosphate <=> Diphosphate + UDP-N-acetyl-alpha-D-glucosamine (R00416, EC 2.7.7.23). Catalysed by UDP-N-acetylglucosamine/UDP-N-acetylgalactosamine diphosphorylase: SOTONK1_00760; bifunctional UDP-N-acetylglucosamine pyrophosphorylase / glucosamine-1-phosphate N-acetyltransferase: SOTONK1_00665.
Step 5: UDP-N-acetyl-alpha-D-glucosamine => UDP-N-acetyl-3-(1-carboxyvinyl)-D-glucosamine. Phosphoenolpyruvate + UDP-N-acetyl-alpha-D-glucosamine <=> UDP-N-acetyl-3-(1-carboxyvinyl)-D-glucosamine + Orthophosphate (R00660, EC 2.5.1.7). Catalysed by UDP-N-acetylglucosamine 1-carboxyvinyltransferase: SOTONK1_00479.
Step 6: UDP-N-acetyl-3-(1-carboxyvinyl)-D-glucosamine => UDP-N-acetylmuramate. UDP-N-acetylmuramate + NAD+ <=> UDP-N-acetyl-3-(1-carboxyvinyl)-D-glucosamine + NADH + H+ (R03191, EC 1.3.1.98). Catalysed by UDP-N-acetylmuramate dehydrogenase: SOTONK1_00887. Alternatively: UDP-N-acetylmuramate + NADP+ <=> UDP-N-acetyl-3-(1-carboxyvinyl)-D-glucosamine + NADPH + H+ (R03192, EC 1.3.1.98). Catalysed by UDP-N-acetylmuramate dehydrogenase: SOTONK1_00887.

Further reactions:
- N-Acetyl-alpha-D-galactosamine 1-phosphate <=> UDP-N-acetyl-D-galactosamine. UTP + N-Acetyl-alpha-D-galactosamine 1-phosphate <=> Diphosphate + UDP-N-acetyl-D-galactosamine (R10183, EC 2.7.7.83). Catalysed by UDP-N-acetylglucosamine/UDP-N-acetylgalactosamine diphosphorylase: SOTONK1_00760.
- D-Mannose 6-phosphate <=> D-Mannose 1-phosphate (R01818, EC 5.4.2.8). Catalysed by phosphomannomutase: SOTONK1_00304.
- alpha-D-Glucose 6-phosphate <=> beta-D-Fructose 6-phosphate (R02740, EC 5.3.1.9). Catalysed by glucose-6-phosphate isomerase: SOTONK1_00396.
- alpha-D-Glucose 6-phosphate <=> D-Fructose 6-phosphate (R13199, EC 5.3.1.9). Catalysed by glucose-6-phosphate isomerase: SOTONK1_00396.
- D-Glucose 1-phosphate <=> ADP-glucose. ATP + D-Glucose 1-phosphate <=> Diphosphate + ADP-glucose (R00948, EC 2.7.7.27). Catalysed by glucose-1-phosphate adenylyltransferase: SOTONK1_00518.

Name of this pathway: Amino sugar and nucleotide sugar metabolism - Chlamydia trachomatis K/SotonK1
KEGG pathway ctrk00520
Class: Metabolism > Glycan biosynthesis and metabolism

Modules complete in this genome:
- UDP-GlcNAc biosynthesis, prokaryotes, Fru-6P => UDP-GlcNAc (M00909)
- UDP-MurNAc biosynthesis, Fru-6P => UDP-MurNAc (M00995)
